Exchange/demand reaction in Lachnospiraceae bacterium 5 1 57FAA
Subsystem of AGORA2 Lachnospiraceae bacterium 5 1 57FAA, a genome-scale metabolic model of Lachnospiraceae bacterium 5 1 57FAA, version 2.01. It holds 145 reactions and 117 genes.
Reactions are grouped by the subsystem they have in other AGORA2 strains.

1. Demand for ATP, Cytosolic
   ATP + Water => ADP + proton + hydrogenphosphate  (cytoplasm)

2. DNA replication
   => DNA replication  (cytoplasm)
   Genes: (HMPREF0993_RS11785 or HMPREF0993_RS15100 or HMPREF0993_RS13775 or HMPREF0993_RS01190) and unknown gene and HMPREF0993_RS09570 and HMPREF0993_RS05100 and unknown gene and (HMPREF0993_RS02095 or HMPREF0993_RS00830) and unknown gene and HMPREF0993_RS08305 and (HMPREF0993_RS15095 or HMPREF0993_RS13770 or HMPREF0993_RS09955 or HMPREF0993_RS15475) and HMPREF0993_RS05285 and HMPREF0993_RS05290 and HMPREF0993_RS05105 and HMPREF0993_RS07225 and HMPREF0993_RS05125 and unknown gene and HMPREF0993_RS04730 and (HMPREF0993_RS08340 or HMPREF0993_RS15360) and (HMPREF0993_RS00285 or HMPREF0993_RS12100) and HMPREF0993_RS05475 and HMPREF0993_RS02220 and (HMPREF0993_RS09735 or HMPREF0993_RS06325) and (HMPREF0993_RS05120 or HMPREF0993_RS05470) and HMPREF0993_RS09495

3. Protein biosynthesis
   => Protein biosynthesis  (cytoplasm)
   Genes: HMPREF0993_RS03045 and HMPREF0993_RS07110 and HMPREF0993_RS03085 and HMPREF0993_RS14000 and HMPREF0993_RS14585 and HMPREF0993_RS06485 and HMPREF0993_RS03120 and HMPREF0993_RS06345 and HMPREF0993_RS05250 and HMPREF0993_RS03065 and HMPREF0993_RS02990 and HMPREF0993_RS03080 and HMPREF0993_RS01185 and HMPREF0993_RS14640 and HMPREF0993_RS03000 and HMPREF0993_RS02995 and HMPREF0993_RS04955 and HMPREF0993_RS03095 and HMPREF0993_RS02980 and HMPREF0993_RS13270 and unknown gene and HMPREF0993_RS12475 and HMPREF0993_RS04135 and HMPREF0993_RS14700 and HMPREF0993_RS03125 and HMPREF0993_RS08295 and HMPREF0993_RS01195 and HMPREF0993_RS03055 and HMPREF0993_RS03060 and unknown gene and HMPREF0993_RS03035 and HMPREF0993_RS05095 and HMPREF0993_RS17350 and HMPREF0993_RS03030 and HMPREF0993_RS08020 and (HMPREF0993_RS14265 or HMPREF0993_RS01035) and HMPREF0993_RS08065 and HMPREF0993_RS03070 and (HMPREF0993_RS06870 or HMPREF0993_RS14280 or HMPREF0993_RS01045) and HMPREF0993_RS03115 and unknown gene and HMPREF0993_RS10015 and HMPREF0993_RS03040 and HMPREF0993_RS03090 and HMPREF0993_RS14580 and HMPREF0993_RS14825 and HMPREF0993_RS03130 and unknown gene and HMPREF0993_RS14865 and unknown gene and HMPREF0993_RS03105 and HMPREF0993_RS03345 and HMPREF0993_RS09660 and HMPREF0993_RS11080 and HMPREF0993_RS09525 and HMPREF0993_RS12495 and HMPREF0993_RS14695 and HMPREF0993_RS03075 and (HMPREF0993_RS01040 or HMPREF0993_RS14270) and HMPREF0993_RS03110 and HMPREF0993_RS03050 and HMPREF0993_RS05700 and HMPREF0993_RS14275 and HMPREF0993_RS05540 and HMPREF0993_RS05885 and HMPREF0993_RS08015 and HMPREF0993_RS02170 and HMPREF0993_RS05895 and HMPREF0993_RS03100 and HMPREF0993_RS05455 and HMPREF0993_RS13990 and HMPREF0993_RS13275 and HMPREF0993_RS17070 and HMPREF0993_RS13985 and (HMPREF0993_RS05690 or HMPREF0993_RS05685) and HMPREF0993_RS06875 and HMPREF0993_RS05040

4. RNA transcription
   => RNA transcription  (cytoplasm)
   Genes: unknown gene and HMPREF0993_RS01085 and HMPREF0993_RS12480 and HMPREF0993_RS06330 and HMPREF0993_RS05490 and HMPREF0993_RS09950 and unknown gene and HMPREF0993_RS13910 and unknown gene and HMPREF0993_RS02985 and HMPREF0993_RS09480 and HMPREF0993_RS05090 and HMPREF0993_RS13905

Boundary reactions, cytoplasm, leaves the system: 4-Hydroxy-benzyl alcohol; 5-deoxyribose; Biotin.

Boundary reactions, cytoplasm, both ways: 4,5-dihydroxy-2,3-pentanedione; Produced biomass; Peptidoglycan polymer (n-1 subunits).

Boundary reactions, extracellular, both ways: meso-2,6-Diaminoheptanedioate; 2-Dehydro-3-deoxy-D-gluconate; 4-hydroxybenzoate; 7-Aminoclonazepam; 3alpha,12alpha-Dihydroxy-7-oxo-5beta-cholanate; chenodeoxycholate; lithocholate; Ursodiol; L-cysteate(1-); Acetate; Acetaldehyde; N-acetyl-D-glucosamine; Allodeoxycholic acid; L-alanyl-L-aspartate; L-alanyl-L-glutamine; L-alanyl-L-glutamate; L-alanylglycine; L-alanyl-L-histidine; L-alanyl-L-leucine; L-alanyl-L-threonine; Allolithocholic acid; Allantoin; 7-Amino Nitrozepam; L-arabinose; Arbutin; Arsenobetaine; L-asparagine; Biotin; butanesulfonate; calcium(2+); Cadmium; cellobiose; L-cysteinylglycine; Chloramphenicol; Cholate; Chloride; Carbon dioxide; Co2+; chromate; cytosine; Cu2+; Clonazepam; deoxycholic acid; laurate; Gemcitabine; 2,2-Difluorodeoxyuridine; 2-deoxy-D-ribose; ethanesulfonate; Ethanol; Fe2+; Fe3+; Folate; Formate; D-Fructose; Fumarate; D-Galactose; galactitol; D-Glucosamine; D-glucose; L-glutamine; L-glutamate; Glycine; Glycyl-L-asparagine; Glycyl-L-aspartate; glycine betaine; Gly-Cys; Glycyl-L-glutamine; Glycyl-L-glutamate; Glycylleucine; Glycyl-L-methionine; Glycylphenylalanine; Glycylproline; Glycyl-L-tyrosine; proton; Water; hexanesulfonate; Hg2+; L-histidine; Hypoxanthine; L-isoleucine; Isethionic acid; potassium; L-lactate; Lactulose; L-leucine; Maltose; Maltohexaose; maltotriose; D-Mannose; D-Methionine; L-methionine; L-methionyl-L-alanine; L-methionine-R-sulfoxide; L-Methionine Sulfoxide; magnesium; Mn2+; D-Mannitol; 3-(n-Morpholino)Propanesulfonic Acid; Menaquinone 7; methanesulfonate; Sodium; Nitrosochloramphenicol; Ammonium; NMN; Nitrate; Nitrazepam, Benzalin, Neozepam; O2; octadecanoate (n-C18:0); Lead; L-phenylalanine; Protoheme; hydrogenphosphate; (R)-Pantothenate; L-proline; Putrescine; D-ribose; Riboflavin; Salicin; D-glucitol; Siroheme; sulfate; Spermidine; Succinate; Sucrose; sulfoacetate; Taurine; Thiamin; Trehalose; L-tryptophan; tetradecanoate (n-C14:0); L-tyrosine; uracil; L-valine; aldehydo-D-xylose; Zinc.

Genes: HMPREF0993_RS11785, HMPREF0993_RS15100, HMPREF0993_RS13775, HMPREF0993_RS01190, HMPREF0993_RS09570, HMPREF0993_RS05100, HMPREF0993_RS02095, HMPREF0993_RS00830, HMPREF0993_RS08305, HMPREF0993_RS15095, HMPREF0993_RS13770, HMPREF0993_RS09955, HMPREF0993_RS15475, HMPREF0993_RS05285, HMPREF0993_RS05290, HMPREF0993_RS05105, HMPREF0993_RS07225, HMPREF0993_RS05125, HMPREF0993_RS04730, HMPREF0993_RS08340, HMPREF0993_RS15360, HMPREF0993_RS00285, HMPREF0993_RS12100, HMPREF0993_RS05475, HMPREF0993_RS02220, HMPREF0993_RS09735, HMPREF0993_RS06325, HMPREF0993_RS05120, HMPREF0993_RS05470, HMPREF0993_RS09495, HMPREF0993_RS03045, HMPREF0993_RS07110, HMPREF0993_RS03085, HMPREF0993_RS14000, HMPREF0993_RS14585, HMPREF0993_RS06485, HMPREF0993_RS03120, HMPREF0993_RS06345, HMPREF0993_RS05250, HMPREF0993_RS03065, HMPREF0993_RS02990, HMPREF0993_RS03080, HMPREF0993_RS01185, HMPREF0993_RS14640, HMPREF0993_RS03000, HMPREF0993_RS02995, HMPREF0993_RS04955, HMPREF0993_RS03095, HMPREF0993_RS02980, HMPREF0993_RS13270, HMPREF0993_RS12475, HMPREF0993_RS04135, HMPREF0993_RS14700, HMPREF0993_RS03125, HMPREF0993_RS08295, HMPREF0993_RS01195, HMPREF0993_RS03055, HMPREF0993_RS03060, HMPREF0993_RS03035, HMPREF0993_RS05095, HMPREF0993_RS17350, HMPREF0993_RS03030, HMPREF0993_RS08020, HMPREF0993_RS14265, HMPREF0993_RS01035, HMPREF0993_RS08065, HMPREF0993_RS03070, HMPREF0993_RS06870, HMPREF0993_RS14280, HMPREF0993_RS01045, HMPREF0993_RS03115, HMPREF0993_RS10015, HMPREF0993_RS03040, HMPREF0993_RS03090, HMPREF0993_RS14580, HMPREF0993_RS14825, HMPREF0993_RS03130, HMPREF0993_RS14865, HMPREF0993_RS03105, HMPREF0993_RS03345, HMPREF0993_RS09660, HMPREF0993_RS11080, HMPREF0993_RS09525, HMPREF0993_RS12495, HMPREF0993_RS14695, HMPREF0993_RS03075, HMPREF0993_RS01040, HMPREF0993_RS14270, HMPREF0993_RS03110, HMPREF0993_RS03050, HMPREF0993_RS05700, HMPREF0993_RS14275, HMPREF0993_RS05540, HMPREF0993_RS05885, HMPREF0993_RS08015, HMPREF0993_RS02170, HMPREF0993_RS05895, HMPREF0993_RS03100, HMPREF0993_RS05455, HMPREF0993_RS13990, HMPREF0993_RS13275, HMPREF0993_RS17070, HMPREF0993_RS13985, HMPREF0993_RS05690, HMPREF0993_RS05685, HMPREF0993_RS06875, HMPREF0993_RS05040, HMPREF0993_RS01085, HMPREF0993_RS12480, HMPREF0993_RS06330, HMPREF0993_RS05490, HMPREF0993_RS09950, HMPREF0993_RS13910, HMPREF0993_RS02985, HMPREF0993_RS09480, HMPREF0993_RS05090, HMPREF0993_RS13905